Metabolic pathways - Atrimonas thermophila (part 1 of 5)
KEGG pathway atho01100
Organism: Atrimonas thermophila (Prokaryotes > Bacteria > Atribacterota > Atrimonas)
Derived from the reference map by orthology, which does not show that the pathway is active here.
Class: Pathway map

Fatty acid biosynthesis, elongation (module M00083, complete in this genome):
Step 1: Acetyl-[acyl-carrier protein] + Malonyl-[acyl-carrier protein] <=> Acetoacetyl-[acp]. Acetyl-[acyl-carrier protein] + Malonyl-[acyl-carrier protein] <=> Acetoacetyl-[acp] + CO2 + Acyl-carrier protein (R04355, EC 2.3.1.179). Catalysed by 3-oxoacyl-[acyl-carrier-protein] synthase II: fabF (M15_06150).
Step 2: Acetoacetyl-[acp] <=> (3R)-3-Hydroxybutanoyl-[acyl-carrier protein]. (3R)-3-Hydroxybutanoyl-[acyl-carrier protein] + NADP+ <=> Acetoacetyl-[acp] + NADPH + H+ (R04533, EC 1.1.1.100). Catalysed by 3-oxoacyl-[acyl-carrier protein] reductase: M15_02190, fabG_1 (M15_05320), fabG_2 (M15_08470), fabG_3 (M15_13130).
Step 3: (3R)-3-Hydroxybutanoyl-[acyl-carrier protein] <=> But-2-enoyl-[acyl-carrier protein]. (3R)-3-Hydroxybutanoyl-[acyl-carrier protein] <=> But-2-enoyl-[acyl-carrier protein] + H2O (R04428, EC 4.2.1.59). Catalysed by 3-hydroxyacyl-[acyl-carrier-protein] dehydratase: fabZ (M15_06130).
Step 4: But-2-enoyl-[acyl-carrier protein] <=> Butyryl-[acp]. Butyryl-[acp] + NAD+ <=> But-2-enoyl-[acyl-carrier protein] + NADH + H+ (R04429, EC 1.3.1.9). Catalysed by enoyl-[acyl-carrier protein] reductase II: fabK (M15_08490).
Step 5: Butyryl-[acp] + Malonyl-[acyl-carrier protein] <=> 3-Oxohexanoyl-[acp]. Butyryl-[acp] + Malonyl-[acyl-carrier protein] <=> 3-Oxohexanoyl-[acp] + CO2 + Acyl-carrier protein (R04952, EC 2.3.1.179). Catalysed by 3-oxoacyl-[acyl-carrier-protein] synthase II: fabF.
Step 6: 3-Oxohexanoyl-[acp] <=> (3R)-3-Hydroxyhexanoyl-[acyl-carrier protein]. (3R)-3-Hydroxyhexanoyl-[acyl-carrier protein] + NADP+ <=> 3-Oxohexanoyl-[acp] + NADPH + H+ (R04953, EC 1.1.1.100). Catalysed by 3-oxoacyl-[acyl-carrier protein] reductase: M15_02190, fabG_1, fabG_2, fabG_3.
Step 7: (3R)-3-Hydroxyhexanoyl-[acyl-carrier protein] <=> trans-Hex-2-enoyl-[acp]. (3R)-3-Hydroxyhexanoyl-[acyl-carrier protein] <=> trans-Hex-2-enoyl-[acp] + H2O (R04954, EC 4.2.1.59). Catalysed by 3-hydroxyacyl-[acyl-carrier-protein] dehydratase: fabZ.
Step 8: trans-Hex-2-enoyl-[acp] <=> Hexanoyl-[acp]. Hexanoyl-[acp] + NAD+ <=> trans-Hex-2-enoyl-[acp] + NADH + H+ (R04955, EC 1.3.1.9). Catalysed by enoyl-[acyl-carrier protein] reductase II: fabK.
Step 9: Hexanoyl-[acp] + Malonyl-[acyl-carrier protein] <=> 3-Oxooctanoyl-[acp]. Hexanoyl-[acp] + Malonyl-[acyl-carrier protein] <=> 3-Oxooctanoyl-[acp] + CO2 + Acyl-carrier protein (R04957, EC 2.3.1.179). Catalysed by 3-oxoacyl-[acyl-carrier-protein] synthase II: fabF.
Step 10: 3-Oxooctanoyl-[acp] <=> (3R)-3-Hydroxyoctanoyl-[acyl-carrier protein]. (3R)-3-Hydroxyoctanoyl-[acyl-carrier protein] + NADP+ <=> 3-Oxooctanoyl-[acp] + NADPH + H+ (R04536, EC 1.1.1.100). Catalysed by 3-oxoacyl-[acyl-carrier protein] reductase: M15_02190, fabG_1, fabG_2, fabG_3.
Step 11: (3R)-3-Hydroxyoctanoyl-[acyl-carrier protein] <=> trans-Oct-2-enoyl-[acp]. (3R)-3-Hydroxyoctanoyl-[acyl-carrier protein] <=> trans-Oct-2-enoyl-[acp] + H2O (R04537, EC 4.2.1.59). Catalysed by 3-hydroxyacyl-[acyl-carrier-protein] dehydratase: fabZ.
Step 12: trans-Oct-2-enoyl-[acp] <=> Octanoyl-[acp]. Octanoyl-[acp] + NAD+ <=> trans-Oct-2-enoyl-[acp] + NADH + H+ (R04958, EC 1.3.1.9). Catalysed by enoyl-[acyl-carrier protein] reductase II: fabK.
Step 13: Octanoyl-[acp] + Malonyl-[acyl-carrier protein] <=> 3-Oxodecanoyl-[acp]. Octanoyl-[acp] + Malonyl-[acyl-carrier protein] <=> 3-Oxodecanoyl-[acp] + CO2 + Acyl-carrier protein (R04960, EC 2.3.1.179). Catalysed by 3-oxoacyl-[acyl-carrier-protein] synthase II: fabF.
Step 14: 3-Oxodecanoyl-[acp] <=> (3R)-3-Hydroxydecanoyl-[acyl-carrier protein]. (3R)-3-Hydroxydecanoyl-[acyl-carrier protein] + NADP+ <=> 3-Oxodecanoyl-[acp] + NADPH (R04534, EC 1.1.1.100). Catalysed by 3-oxoacyl-[acyl-carrier protein] reductase: M15_02190, fabG_1, fabG_2, fabG_3.
Step 15: (3R)-3-Hydroxydecanoyl-[acyl-carrier protein] <=> trans-Dec-2-enoyl-[acp]. (3R)-3-Hydroxydecanoyl-[acyl-carrier protein] <=> trans-Dec-2-enoyl-[acp] + H2O (R04535, EC 4.2.1.59). Catalysed by 3-hydroxyacyl-[acyl-carrier-protein] dehydratase: fabZ.
Step 16: trans-Dec-2-enoyl-[acp] <=> Decanoyl-[acp]. Decanoyl-[acp] + NAD+ <=> trans-Dec-2-enoyl-[acp] + NADH + H+ (R04961, EC 1.3.1.9). Catalysed by enoyl-[acyl-carrier protein] reductase II: fabK.
Step 17: Decanoyl-[acp] + Malonyl-[acyl-carrier protein] <=> 3-Oxododecanoyl-[acp]. Decanoyl-[acp] + Malonyl-[acyl-carrier protein] <=> 3-Oxododecanoyl-[acp] + CO2 + Acyl-carrier protein (R04963, EC 2.3.1.179). Catalysed by 3-oxoacyl-[acyl-carrier-protein] synthase II: fabF.
Step 18: 3-Oxododecanoyl-[acp] <=> (3R)-3-Hydroxydodecanoyl-[acyl-carrier protein]. (3R)-3-Hydroxydodecanoyl-[acyl-carrier protein] + NADP+ <=> 3-Oxododecanoyl-[acp] + NADPH + H+ (R04964, EC 1.1.1.100). Catalysed by 3-oxoacyl-[acyl-carrier protein] reductase: M15_02190, fabG_1, fabG_2, fabG_3.
Step 19: (3R)-3-Hydroxydodecanoyl-[acyl-carrier protein] <=> trans-Dodec-2-enoyl-[acp]. (3R)-3-Hydroxydodecanoyl-[acyl-carrier protein] <=> trans-Dodec-2-enoyl-[acp] + H2O (R04965, EC 4.2.1.59). Catalysed by 3-hydroxyacyl-[acyl-carrier-protein] dehydratase: fabZ.
Step 20: trans-Dodec-2-enoyl-[acp] <=> Dodecanoyl-[acyl-carrier protein]. Dodecanoyl-[acyl-carrier protein] + NAD+ <=> trans-Dodec-2-enoyl-[acp] + NADH + H+ (R04724, EC 1.3.1.9). Catalysed by enoyl-[acyl-carrier protein] reductase II: fabK.
Step 21: Dodecanoyl-[acyl-carrier protein] + Malonyl-[acyl-carrier protein] <=> 3-Oxotetradecanoyl-[acp]. Dodecanoyl-[acyl-carrier protein] + Malonyl-[acyl-carrier protein] <=> 3-Oxotetradecanoyl-[acp] + CO2 + Acyl-carrier protein (R04726, EC 2.3.1.179). Catalysed by 3-oxoacyl-[acyl-carrier-protein] synthase II: fabF.
Step 22: 3-Oxotetradecanoyl-[acp] <=> (3R)-3-Hydroxytetradecanoyl-[acyl-carrier protein]. (3R)-3-Hydroxytetradecanoyl-[acyl-carrier protein] + NADP+ <=> 3-Oxotetradecanoyl-[acp] + NADPH + H+ (R04566, EC 1.1.1.100). Catalysed by 3-oxoacyl-[acyl-carrier protein] reductase: M15_02190, fabG_1, fabG_2, fabG_3.
Step 23: (3R)-3-Hydroxytetradecanoyl-[acyl-carrier protein] <=> trans-Tetradec-2-enoyl-[acp]. (3R)-3-Hydroxytetradecanoyl-[acyl-carrier protein] <=> trans-Tetradec-2-enoyl-[acp] + H2O (R04568, EC 4.2.1.59). Catalysed by 3-hydroxyacyl-[acyl-carrier-protein] dehydratase: fabZ.
Step 24: trans-Tetradec-2-enoyl-[acp] <=> Tetradecanoyl-[acp]. Tetradecanoyl-[acp] + NAD+ <=> trans-Tetradec-2-enoyl-[acp] + NADH + H+ (R04966, EC 1.3.1.9). Catalysed by enoyl-[acyl-carrier protein] reductase II: fabK.
Step 25: Tetradecanoyl-[acp] + Malonyl-[acyl-carrier protein] <=> 3-Oxohexadecanoyl-[acp]. Tetradecanoyl-[acp] + Malonyl-[acyl-carrier protein] <=> 3-Oxohexadecanoyl-[acp] + CO2 + Acyl-carrier protein (R04968, EC 2.3.1.179). Catalysed by 3-oxoacyl-[acyl-carrier-protein] synthase II: fabF.
Step 26: 3-Oxohexadecanoyl-[acp] <=> (3R)-3-Hydroxypalmitoyl-[acyl-carrier protein]. (3R)-3-Hydroxypalmitoyl-[acyl-carrier protein] + NADP+ <=> 3-Oxohexadecanoyl-[acp] + NADPH + H+ (R04543, EC 1.1.1.100). Catalysed by 3-oxoacyl-[acyl-carrier protein] reductase: M15_02190, fabG_1, fabG_2, fabG_3.
Step 27: (3R)-3-Hydroxypalmitoyl-[acyl-carrier protein] <=> trans-Hexadec-2-enoyl-[acp]. (3R)-3-Hydroxypalmitoyl-[acyl-carrier protein] <=> trans-Hexadec-2-enoyl-[acp] + H2O (R04544, EC 4.2.1.59). Catalysed by 3-hydroxyacyl-[acyl-carrier-protein] dehydratase: fabZ.
Step 28: trans-Hexadec-2-enoyl-[acp] <=> Hexadecanoyl-[acp]. Hexadecanoyl-[acp] + NAD+ <=> trans-Hexadec-2-enoyl-[acp] + NADH + H+ (R04969, EC 1.3.1.9). Catalysed by enoyl-[acyl-carrier protein] reductase II: fabK.

Glycolysis (Embden-Meyerhof pathway), glucose => pyruvate (module M00001, complete in this genome):
Step 1: alpha-D-Glucose <=> alpha-D-Glucose 6-phosphate. ATP + alpha-D-Glucose <=> ADP + alpha-D-Glucose 6-phosphate (R01786, EC 2.7.1.2). Catalysed by glucokinase: M15_16360, glcK (M15_20490). Alternatively: alpha-D-Glucose + ADP <=> alpha-D-Glucose 6-phosphate + AMP (R09085, EC 2.7.1.147). Catalysed by ADP-dependent phosphofructokinase/glucokinase: M15_21860.
Step 2: alpha-D-Glucose 6-phosphate <=> D-Fructose 6-phosphate (R13199, EC 5.3.1.9). Catalysed by glucose-6-phosphate isomerase: M15_09740; glucose-6-phosphate isomerase, archaeal: pgiA (M15_13850).
Step 3: D-Fructose 6-phosphate <=> D-Fructose 1,6-bisphosphate. ATP + D-Fructose 6-phosphate <=> ADP + D-Fructose 1,6-bisphosphate (R00756, EC 2.7.1.11). Catalysed by ATP-dependent phosphofructokinase / diphosphate-dependent phosphofructokinase: pfp (M15_08220), M15_20790. Alternatively: ADP + D-Fructose 6-phosphate <=> AMP + D-Fructose 1,6-bisphosphate (R05805, EC 2.7.1.146). Catalysed by ADP-dependent phosphofructokinase/glucokinase: M15_21860.
Step 4: D-Fructose 1,6-bisphosphate <=> Glycerone phosphate + D-Glyceraldehyde 3-phosphate (R01068, EC 4.1.2.13). Catalysed by fructose-bisphosphate aldolase, class II: M15_10760, M15_10930, M15_11530, M15_21870.
Step 5: Glycerone phosphate <=> D-Glyceraldehyde 3-phosphate. D-Glyceraldehyde 3-phosphate <=> Glycerone phosphate (R01015, EC 5.3.1.1). Catalysed by triosephosphate isomerase (TIM): tpiA (M15_07860).
Step 6: D-Glyceraldehyde 3-phosphate <=> 3-Phospho-D-glyceroyl phosphate. D-Glyceraldehyde 3-phosphate + Orthophosphate + NAD+ <=> 3-Phospho-D-glyceroyl phosphate + NADH + H+ (R01061, EC 1.2.1.12). Catalysed by glyceraldehyde 3-phosphate dehydrogenase (phosphorylating): gap (M15_07870).
Step 7: 3-Phospho-D-glyceroyl phosphate <=> 3-Phospho-D-glycerate. ATP + 3-Phospho-D-glycerate <=> ADP + 3-Phospho-D-glyceroyl phosphate (R01512, EC 2.7.2.3). Catalysed by phosphoglycerate kinase: M15_06710.
Step 8: 3-Phospho-D-glycerate <=> 2-Phospho-D-glycerate. 2-Phospho-D-glycerate <=> 3-Phospho-D-glycerate (R01518, EC 5.4.2.12). Catalysed by 2,3-bisphosphoglycerate-independent phosphoglycerate mutase: M15_13230.
Step 9: 2-Phospho-D-glycerate <=> Phosphoenolpyruvate. 2-Phospho-D-glycerate <=> Phosphoenolpyruvate + H2O (R00658, EC 4.2.1.11). Catalysed by enolase 1/2/3: eno (M15_21350).
Step 10: Phosphoenolpyruvate <=> Pyruvate. ATP + Pyruvate <=> ADP + Phosphoenolpyruvate (R00200, EC 2.7.1.40). Catalysed by pyruvate kinase: pyk (M15_21500).

Valine/isoleucine biosynthesis, pyruvate => valine / 2-oxobutanoate => isoleucine (module M00019, complete in this genome):
Step 1: Pyruvate <=> (S)-2-Acetolactate. (S)-2-Acetolactate + CO2 <=> 2 Pyruvate (R00226, EC 2.2.1.6). Catalysed by acetolactate synthase I/II/III large subunit: ilvB (M15_01130); acetolactate synthase I/III small subunit: ilvN (M15_01120).
Step 2: (S)-2-Acetolactate <=> 3-Hydroxy-3-methyl-2-oxobutanoic acid (R05071, EC 1.1.1.86). Catalysed by ketol-acid reductoisomerase: ilvC (M15_01110).
Step 3: 3-Hydroxy-3-methyl-2-oxobutanoic acid => (R)-2,3-Dihydroxy-3-methylbutanoate. (R)-2,3-Dihydroxy-3-methylbutanoate + NADP+ <=> 3-Hydroxy-3-methyl-2-oxobutanoic acid + NADPH + H+ (R04440, EC 1.1.1.86). Catalysed by ketol-acid reductoisomerase: ilvC.
  Alternative to steps 2-3: (S)-2-Acetolactate => (R)-2,3-Dihydroxy-3-methylbutanoate. (R)-2,3-Dihydroxy-3-methylbutanoate + NADP+ <=> (S)-2-Acetolactate + NADPH + H+ (R04439, EC 1.1.1.86). Catalysed by ketol-acid reductoisomerase: ilvC.
Step 4: (R)-2,3-Dihydroxy-3-methylbutanoate <=> 3-Methyl-2-oxobutanoic acid. (R)-2,3-Dihydroxy-3-methylbutanoate <=> 3-Methyl-2-oxobutanoic acid + H2O (R04441, EC 4.2.1.9). Catalysed by dihydroxy-acid dehydratase: ilvD (M15_01140).
Step 5: 3-Methyl-2-oxobutanoic acid <=> L-Valine. L-Valine + 2-Oxoglutarate <=> 3-Methyl-2-oxobutanoic acid + L-Glutamate (R01214, EC 2.6.1.42). Catalysed by branched-chain amino acid aminotransferase: ilvE (M15_03560).
Step 6: New starting compound: 2-Oxobutanoate <=> (S)-2-Aceto-2-hydroxybutanoate. Pyruvate + 2-Oxobutanoate <=> (S)-2-Aceto-2-hydroxybutanoate + CO2 (R08648, EC 2.2.1.6). Catalysed by acetolactate synthase I/II/III large subunit: ilvB; acetolactate synthase I/III small subunit: ilvN.
Step 7: (S)-2-Aceto-2-hydroxybutanoate <=> (R)-3-Hydroxy-3-methyl-2-oxopentanoate (R05069, EC 1.1.1.86). Catalysed by ketol-acid reductoisomerase: ilvC.
Step 8: (R)-3-Hydroxy-3-methyl-2-oxopentanoate => (R)-2,3-Dihydroxy-3-methylpentanoate. (R)-2,3-Dihydroxy-3-methylpentanoate + NADP+ <=> (R)-3-Hydroxy-3-methyl-2-oxopentanoate + NADPH + H+ (R05068, EC 1.1.1.86). Catalysed by ketol-acid reductoisomerase: ilvC.
Step 9: (R)-2,3-Dihydroxy-3-methylpentanoate <=> (S)-3-Methyl-2-oxopentanoic acid. (R)-2,3-Dihydroxy-3-methylpentanoate <=> (S)-3-Methyl-2-oxopentanoic acid + H2O (R05070, EC 4.2.1.9). Catalysed by dihydroxy-acid dehydratase: ilvD.
Step 10: (S)-3-Methyl-2-oxopentanoic acid <=> L-Isoleucine. L-Isoleucine + 2-Oxoglutarate <=> (S)-3-Methyl-2-oxopentanoic acid + L-Glutamate (R02199, EC 2.6.1.42). Catalysed by branched-chain amino acid aminotransferase: ilvE.

De novo purine biosynthesis, PRPP + glutamine => IMP (module M00048, complete in this genome):
Step 1: 5-Phospho-alpha-D-ribose 1-diphosphate + L-Glutamine <=> 5-Phosphoribosylamine. 5-Phosphoribosylamine + Diphosphate + L-Glutamate <=> L-Glutamine + 5-Phospho-alpha-D-ribose 1-diphosphate + H2O (R01072, EC 2.4.2.14). Catalysed by amidophosphoribosyltransferase: purF (M15_15840).
Step 2: 5-Phosphoribosylamine <=> 5'-Phosphoribosylglycinamide. ATP + 5-Phosphoribosylamine + Glycine <=> ADP + Orthophosphate + 5'-Phosphoribosylglycinamide (R04144, EC 6.3.4.13). Catalysed by phosphoribosylamine---glycine ligase: purD (M15_10070).
Step 3: 5'-Phosphoribosylglycinamide <=> 5'-Phosphoribosyl-N-formylglycinamide. 10-Formyltetrahydrofolate + 5'-Phosphoribosylglycinamide <=> Tetrahydrofolate + 5'-Phosphoribosyl-N-formylglycinamide (R04325, EC 2.1.2.2). Catalysed by phosphoribosylglycinamide formyltransferase 1: purN (M15_10080).
Step 4: 5'-Phosphoribosyl-N-formylglycinamide <=> 2-(Formamido)-N1-(5'-phosphoribosyl)acetamidine. ATP + 5'-Phosphoribosyl-N-formylglycinamide + L-Glutamine + H2O <=> ADP + Orthophosphate + 2-(Formamido)-N1-(5'-phosphoribosyl)acetamidine + L-Glutamate (R04463, EC 6.3.5.3). Catalysed by phosphoribosylformylglycinamidine synthase subunit PurS: purS (M15_15870); phosphoribosylformylglycinamidine synthase subunit PurQ / glutaminase: purQ (M15_15860); phosphoribosylformylglycinamidine synthase subunit PurL: purL (M15_15850).
Step 5: 2-(Formamido)-N1-(5'-phosphoribosyl)acetamidine <=> Aminoimidazole ribotide. ATP + 2-(Formamido)-N1-(5'-phosphoribosyl)acetamidine <=> ADP + Orthophosphate + Aminoimidazole ribotide (R04208, EC 6.3.3.1). Catalysed by phosphoribosylformylglycinamidine cyclo-ligase: purM (M15_10090).
Step 6: Aminoimidazole ribotide <=> 5-Carboxyamino-1-(5-phospho-D-ribosyl)imidazole. ATP + Aminoimidazole ribotide + HCO3- <=> ADP + Orthophosphate + 5-Carboxyamino-1-(5-phospho-D-ribosyl)imidazole (R07404, EC 6.3.4.18). Catalysed by 5-(carboxyamino)imidazole ribonucleotide synthase: purK (M15_18080).
Step 7: 5-Carboxyamino-1-(5-phospho-D-ribosyl)imidazole <=> 1-(5-Phospho-D-ribosyl)-5-amino-4-imidazolecarboxylate (R07405, EC 5.4.99.18). Catalysed by 5-(carboxyamino)imidazole ribonucleotide mutase: purE (M15_09730).
Step 8: 1-(5-Phospho-D-ribosyl)-5-amino-4-imidazolecarboxylate <=> 1-(5'-Phosphoribosyl)-5-amino-4-(N-succinocarboxamide)-imidazole. ATP + 1-(5-Phospho-D-ribosyl)-5-amino-4-imidazolecarboxylate + L-Aspartate <=> ADP + Orthophosphate + 1-(5'-Phosphoribosyl)-5-amino-4-(N-succinocarboxamide)-imidazole (R04591, EC 6.3.2.6). Catalysed by phosphoribosylaminoimidazole-succinocarboxamide synthase: purC (M15_21700).
Step 9: 1-(5'-Phosphoribosyl)-5-amino-4-(N-succinocarboxamide)-imidazole <=> 1-(5'-Phosphoribosyl)-5-amino-4-imidazolecarboxamide. 1-(5'-Phosphoribosyl)-5-amino-4-(N-succinocarboxamide)-imidazole <=> Fumarate + 1-(5'-Phosphoribosyl)-5-amino-4-imidazolecarboxamide (R04559, EC 4.3.2.2). Catalysed by adenylosuccinate lyase: purB (M15_10100).
Step 10: 1-(5'-Phosphoribosyl)-5-amino-4-imidazolecarboxamide <=> 1-(5'-Phosphoribosyl)-5-formamido-4-imidazolecarboxamide. 10-Formyltetrahydrofolate + 1-(5'-Phosphoribosyl)-5-amino-4-imidazolecarboxamide <=> Tetrahydrofolate + 1-(5'-Phosphoribosyl)-5-formamido-4-imidazolecarboxamide (R04560, EC 2.1.2.3). Catalysed by phosphoribosylaminoimidazolecarboxamide formyltransferase / IMP cyclohydrolase: purH (M15_06740).
Step 11: 1-(5'-Phosphoribosyl)-5-formamido-4-imidazolecarboxamide <=> IMP. IMP + H2O <=> 1-(5'-Phosphoribosyl)-5-formamido-4-imidazolecarboxamide (R01127, EC 3.5.4.10). Catalysed by phosphoribosylaminoimidazolecarboxamide formyltransferase / IMP cyclohydrolase: purH.

Histidine biosynthesis, PRPP => histidine (module M00026, complete in this genome):
Step 1: 5-Phospho-alpha-D-ribose 1-diphosphate <=> 1-(5-Phospho-D-ribosyl)-ATP. 1-(5-Phospho-D-ribosyl)-ATP + Diphosphate <=> ATP + 5-Phospho-alpha-D-ribose 1-diphosphate (R01071, EC 2.4.2.17). Catalysed by ATP phosphoribosyltransferase: hisG (M15_21680); ATP phosphoribosyltransferase regulatory subunit: hisZ (M15_21690).
Step 2: 1-(5-Phospho-D-ribosyl)-ATP <=> Phosphoribosyl-AMP. 1-(5-Phospho-D-ribosyl)-ATP + H2O <=> Phosphoribosyl-AMP + Diphosphate (R04035, EC 3.6.1.31). Catalysed by phosphoribosyl-AMP cyclohydrolase / phosphoribosyl-ATP pyrophosphohydrolase: hisIE (M15_13350).
Step 3: Phosphoribosyl-AMP <=> 5-(5-Phospho-D-ribosylaminoformimino)-1-(5-phosphoribosyl)-imidazole-4-carboxamide. Phosphoribosyl-AMP + H2O <=> 5-(5-Phospho-D-ribosylaminoformimino)-1-(5-phosphoribosyl)-imidazole-4-carboxamide (R04037, EC 3.5.4.19). Catalysed by phosphoribosyl-AMP cyclohydrolase / phosphoribosyl-ATP pyrophosphohydrolase: hisIE.
Step 4: 5-(5-Phospho-D-ribosylaminoformimino)-1-(5-phosphoribosyl)-imidazole-4-carboxamide <=> N-(5'-Phospho-D-1'-ribulosylformimino)-5-amino-1-(5''-phospho-D-ribosyl)-4-imidazolecarboxamide (R04640, EC 5.3.1.16). Catalysed by phosphoribosylformimino-5-aminoimidazole carboxamide ribotide isomerase: hisA (M15_13330).
Step 5: N-(5'-Phospho-D-1'-ribulosylformimino)-5-amino-1-(5''-phospho-D-ribosyl)-4-imidazolecarboxamide <=> D-erythro-1-(Imidazol-4-yl)glycerol 3-phosphate. N-(5'-Phospho-D-1'-ribulosylformimino)-5-amino-1-(5''-phospho-D-ribosyl)-4-imidazolecarboxamide + L-Glutamine <=> D-erythro-1-(Imidazol-4-yl)glycerol 3-phosphate + 1-(5'-Phosphoribosyl)-5-amino-4-imidazolecarboxamide + L-Glutamate (R04558, EC 4.3.2.10). Catalysed by imidazole glycerol-phosphate synthase subunit HisF: hisF (M15_13340); imidazole glycerol-phosphate synthase subunit HisH: hisH (M15_13320).
Step 6: D-erythro-1-(Imidazol-4-yl)glycerol 3-phosphate <=> 3-(Imidazol-4-yl)-2-oxopropyl phosphate. D-erythro-1-(Imidazol-4-yl)glycerol 3-phosphate <=> 3-(Imidazol-4-yl)-2-oxopropyl phosphate + H2O (R03457, EC 4.2.1.19). Catalysed by imidazoleglycerol-phosphate dehydratase: hisB (M15_13310).
Step 7: 3-(Imidazol-4-yl)-2-oxopropyl phosphate <=> L-Histidinol phosphate. L-Histidinol phosphate + 2-Oxoglutarate <=> 3-(Imidazol-4-yl)-2-oxopropyl phosphate + L-Glutamate (R03243, EC 2.6.1.9). Catalysed by histidinol-phosphate aminotransferase: hisC (M15_09080).
Step 8: L-Histidinol phosphate <=> L-Histidinol. L-Histidinol phosphate + H2O <=> L-Histidinol + Orthophosphate (R03013, EC 3.1.3.15). Catalysed by histidinol-phosphatase (PHP family): M15_17610.
Step 9: L-Histidinol <=> L-Histidinal. L-Histidinol + NAD+ <=> L-Histidinal + NADH + H+ (R03012, EC 1.1.1.23). Catalysed by histidinol dehydrogenase: hisD (M15_21670).
Step 10: L-Histidinal <=> L-Histidine. L-Histidinal + H2O + NAD+ <=> L-Histidine + NADH + H+ (R01163, EC 1.1.1.23). Catalysed by histidinol dehydrogenase: hisD.

Lysine biosynthesis, DAP aminotransferase pathway, aspartate => lysine (module M00527, complete in this genome):
Step 1: L-Aspartate <=> 4-Phospho-L-aspartate. ATP + L-Aspartate <=> ADP + 4-Phospho-L-aspartate (R00480, EC 2.7.2.4). Catalysed by aspartate kinase: M15_09030, dapG (M15_11940).
Step 2: 4-Phospho-L-aspartate <=> L-Aspartate 4-semialdehyde. L-Aspartate 4-semialdehyde + Orthophosphate + NADP+ <=> 4-Phospho-L-aspartate + NADPH + H+ (R02291, EC 1.2.1.11). Catalysed by aspartate-semialdehyde dehydrogenase: M15_09020.
Step 3: L-Aspartate 4-semialdehyde <=> (2S,4S)-4-Hydroxy-2,3,4,5-tetrahydrodipicolinate. L-Aspartate 4-semialdehyde + Pyruvate <=> (2S,4S)-4-Hydroxy-2,3,4,5-tetrahydrodipicolinate + H2O (R10147, EC 4.3.3.7). Catalysed by 4-hydroxy-tetrahydrodipicolinate synthase: dapA_1 (M15_05700), hpaI (M15_06540), dapA_2 (M15_11930), M15_13000, M15_13150.
Step 4: (2S,4S)-4-Hydroxy-2,3,4,5-tetrahydrodipicolinate <=> 2,3,4,5-Tetrahydrodipicolinate. 2,3,4,5-Tetrahydrodipicolinate + NAD+ + H2O <=> (2S,4S)-4-Hydroxy-2,3,4,5-tetrahydrodipicolinate + NADH + H+ (R04198, EC 1.17.1.8). Catalysed by 4-hydroxy-tetrahydrodipicolinate reductase: dapB (M15_11970). Alternatively: 2,3,4,5-Tetrahydrodipicolinate + NADP+ + H2O <=> (2S,4S)-4-Hydroxy-2,3,4,5-tetrahydrodipicolinate + NADPH + H+ (R04199, EC 1.17.1.8). Catalysed by 4-hydroxy-tetrahydrodipicolinate reductase: dapB.
Step 5: 2,3,4,5-Tetrahydrodipicolinate <=> LL-2,6-Diaminoheptanedioate. LL-2,6-Diaminoheptanedioate + 2-Oxoglutarate <=> 2,3,4,5-Tetrahydrodipicolinate + L-Glutamate + H2O (R07613, EC 2.6.1.83). Catalysed by LL-diaminopimelate aminotransferase: M15_11950.
Step 6: LL-2,6-Diaminoheptanedioate <=> meso-2,6-Diaminoheptanedioate (R02735, EC 5.1.1.7). Catalysed by diaminopimelate epimerase: dapF (M15_11960).
Step 7: meso-2,6-Diaminoheptanedioate <=> L-Lysine. meso-2,6-Diaminoheptanedioate <=> L-Lysine + CO2 (R00451, EC 4.1.1.20). Catalysed by diaminopimelate decarboxylase: lysA (M15_11980).

Shikimate pathway, phosphoenolpyruvate + erythrose-4P => chorismate (module M00022, complete in this genome):
Step 1: Phosphoenolpyruvate + D-Erythrose 4-phosphate <=> 2-Dehydro-3-deoxy-D-arabino-heptonate 7-phosphate. Phosphoenolpyruvate + D-Erythrose 4-phosphate + H2O <=> 2-Dehydro-3-deoxy-D-arabino-heptonate 7-phosphate + Orthophosphate (R01826, EC 2.5.1.54). Catalysed by 3-deoxy-7-phosphoheptulonate synthase: aroF (M15_14810), M15_16460.
Step 2: 2-Dehydro-3-deoxy-D-arabino-heptonate 7-phosphate <=> 3-Dehydroquinate. 2-Dehydro-3-deoxy-D-arabino-heptonate 7-phosphate <=> 3-Dehydroquinate + Orthophosphate (R03083, EC 4.2.3.4). Catalysed by 3-dehydroquinate synthase: aroB (M15_07010).
Step 3: 3-Dehydroquinate <=> 3-Dehydroshikimate. 3-Dehydroquinate <=> 3-Dehydroshikimate + H2O (R03084, EC 4.2.1.10). Catalysed by 3-dehydroquinate dehydratase II: aroQ (M15_07020).
Step 4: 3-Dehydroshikimate <=> Shikimate. Shikimate + NADP+ <=> 3-Dehydroshikimate + NADPH + H+ (R02413, EC 1.1.1.25). Catalysed by shikimate dehydrogenase: M15_06850.
Step 5: Shikimate <=> Shikimate 3-phosphate. ATP + Shikimate <=> ADP + Shikimate 3-phosphate (R02412, EC 2.7.1.71). Catalysed by shikimate kinase: M15_07000.
Step 6: Shikimate 3-phosphate <=> 5-O-(1-Carboxyvinyl)-3-phosphoshikimate. Phosphoenolpyruvate + Shikimate 3-phosphate <=> Orthophosphate + 5-O-(1-Carboxyvinyl)-3-phosphoshikimate (R03460, EC 2.5.1.19). Catalysed by 3-phosphoshikimate 1-carboxyvinyltransferase: aroA (M15_07280).
Step 7: 5-O-(1-Carboxyvinyl)-3-phosphoshikimate <=> Chorismate. 5-O-(1-Carboxyvinyl)-3-phosphoshikimate <=> Chorismate + Orthophosphate (R01714, EC 4.2.3.5). Catalysed by chorismate synthase: aroC (M15_14780).

Ornithine biosynthesis, glutamate => ornithine (module M00028, complete in this genome):
Step 1: L-Glutamate <=> N-Acetyl-L-glutamate. Acetyl-CoA + L-Glutamate <=> CoA + N-Acetyl-L-glutamate (R00259, EC 2.3.1.1). Catalysed by glutamate N-acetyltransferase / amino-acid N-acetyltransferase: argJ (M15_11910).
Step 2: N-Acetyl-L-glutamate <=> N-Acetyl-L-glutamate 5-phosphate. ATP + N-Acetyl-L-glutamate <=> ADP + N-Acetyl-L-glutamate 5-phosphate (R02649, EC 2.7.2.8). Catalysed by acetylglutamate kinase: argB (M15_11900).
Step 3: N-Acetyl-L-glutamate 5-phosphate <=> N-Acetyl-L-glutamate 5-semialdehyde. N-Acetyl-L-glutamate 5-semialdehyde + Orthophosphate + NADP+ <=> N-Acetyl-L-glutamate 5-phosphate + NADPH + H+ (R03443, EC 1.2.1.38). Catalysed by N-acetyl-gamma-glutamyl-phosphate reductase: argC (M15_11920).
Step 4: N-Acetyl-L-glutamate 5-semialdehyde <=> N-Acetylornithine. N-Acetylornithine + 2-Oxoglutarate <=> N-Acetyl-L-glutamate 5-semialdehyde + L-Glutamate (R02283, EC 2.6.1.11). Catalysed by acetylornithine/N-succinyldiaminopimelate aminotransferase: M15_11890.
Step 5: N-Acetylornithine <=> L-Ornithine. N-Acetylornithine + H2O <=> Acetate + L-Ornithine (R00669, EC 3.5.1.16). Catalysed by acetylornithine deacetylase: M15_02660. Alternatively: N-Acetylornithine + L-Glutamate <=> L-Ornithine + N-Acetyl-L-glutamate (R02282, EC 2.3.1.35). Catalysed by glutamate N-acetyltransferase / amino-acid N-acetyltransferase: argJ.

Threonine biosynthesis, aspartate => homoserine => threonine (module M00018, complete in this genome):
Step 1: L-Aspartate <=> 4-Phospho-L-aspartate. Reaction R00480 (M15_09030, dapG), as in step 1 of module M00527.
Step 2: 4-Phospho-L-aspartate <=> L-Aspartate 4-semialdehyde. Reaction R02291 (M15_09020), as in step 2 of module M00527.
Step 3: L-Aspartate 4-semialdehyde <=> L-Homoserine. L-Homoserine + NAD+ <=> L-Aspartate 4-semialdehyde + NADH + H+ (R01773, EC 1.1.1.3). Catalysed by homoserine dehydrogenase: M15_12400. Alternatively: L-Homoserine + NADP+ <=> L-Aspartate 4-semialdehyde + NADPH + H+ (R01775, EC 1.1.1.3). Catalysed by homoserine dehydrogenase: M15_12400.
Step 4: L-Homoserine <=> O-Phospho-L-homoserine. ATP + L-Homoserine <=> ADP + O-Phospho-L-homoserine (R01771, EC 2.7.1.39). Catalysed by homoserine kinase: thrB (M15_09040).
Step 5: O-Phospho-L-homoserine <=> L-Threonine. O-Phospho-L-homoserine + H2O <=> L-Threonine + Orthophosphate (R01466, EC 4.2.3.1). Catalysed by threonine synthase: thrC (M15_09050).

NAD biosynthesis, aspartate => quinolinate => NAD (module M00115, complete in this genome):
Step 1: L-Aspartate <=> Iminoaspartate. L-Aspartate + Oxygen <=> Iminoaspartate + Hydrogen peroxide (R00481, EC 1.4.3.16). Catalysed by L-aspartate oxidase: nadB (M15_22200).
Step 2: Iminoaspartate <=> Quinolinate. Quinolinate + 2 H2O + Orthophosphate <=> Iminoaspartate + Glycerone phosphate (R04292, EC 2.5.1.72). Catalysed by quinolinate synthase: nadA (M15_20040).
Step 3: Quinolinate <=> Nicotinate D-ribonucleotide. Nicotinate D-ribonucleotide + Diphosphate + CO2 <=> Quinolinate + 5-Phospho-alpha-D-ribose 1-diphosphate (R03348, EC 2.4.2.19). Catalysed by nicotinate-nucleotide pyrophosphorylase (carboxylating): nadC (M15_22190).
Step 4: Nicotinate D-ribonucleotide <=> Deamino-NAD+. ATP + Nicotinate D-ribonucleotide <=> Diphosphate + Deamino-NAD+ (R03005, EC 2.7.7.18). Catalysed by nicotinate-nucleotide adenylyltransferase: nadD (M15_12550).
Step 5: Deamino-NAD+ <=> NAD+. ATP + Deamino-NAD+ + L-Glutamine + H2O <=> AMP + Diphosphate + NAD+ + L-Glutamate (R00257, EC 6.3.5.1). Catalysed by NAD+ synthase (glutamine-hydrolysing): M15_16140.

Pentose phosphate pathway, non-oxidative phase, fructose-6P => ribose-5P (module M00007, complete in this genome):
Step 1: D-Fructose 6-phosphate + D-Glyceraldehyde 3-phosphate <=> D-Erythrose 4-phosphate + D-Xylulose 5-phosphate (R01067, EC 2.2.1.1). Catalysed by transketolase: M15_13170, M15_13180, M15_18450, M15_18460, tkt (M15_21720).
Step 2: D-Erythrose 4-phosphate + D-Fructose 6-phosphate <=> Sedoheptulose 7-phosphate + D-Glyceraldehyde 3-phosphate. Sedoheptulose 7-phosphate + D-Glyceraldehyde 3-phosphate <=> D-Erythrose 4-phosphate + D-Fructose 6-phosphate (R08575, EC 2.2.1.2). Catalysed by transaldolase: fsa (M15_20740).
Step 3: Sedoheptulose 7-phosphate + D-Glyceraldehyde 3-phosphate <=> D-Ribose 5-phosphate + D-Xylulose 5-phosphate (R01641, EC 2.2.1.1). Catalysed by transketolase: M15_13170, M15_13180, M15_18450, M15_18460, tkt.
Step 4: D-Xylulose 5-phosphate <=> D-Ribulose 5-phosphate. D-Ribulose 5-phosphate <=> D-Xylulose 5-phosphate (R01529, EC 5.1.3.1). Catalysed by ribulose-phosphate 3-epimerase: rpe_1 (M15_02370), rpe_2 (M15_06480), rpe_3 (M15_08580).
Step 5: D-Ribulose 5-phosphate <=> D-Ribose 5-phosphate. D-Ribose 5-phosphate <=> D-Ribulose 5-phosphate (R01056, EC 5.3.1.6). Catalysed by ribose 5-phosphate isomerase B: rpiB_1 (M15_00370), rpiB_2 (M15_02280), rpiB_3 (M15_11720).

Coenzyme A biosynthesis, pantothenate => CoA (module M00120, complete in this genome):
Step 1: Pantothenate <=> D-4'-Phosphopantothenate. ATP + Pantothenate <=> ADP + D-4'-Phosphopantothenate (R03018, EC 2.7.1.33). Catalysed by type III pantothenate kinase: M15_02000.
Step 2: D-4'-Phosphopantothenate <=> (R)-4'-Phosphopantothenoyl-L-cysteine. CTP + D-4'-Phosphopantothenate + L-Cysteine <=> CMP + Diphosphate + (R)-4'-Phosphopantothenoyl-L-cysteine (R04231, EC 6.3.2.5). Catalysed by phosphopantothenoylcysteine decarboxylase / phosphopantothenate---cysteine ligase: coaBC (M15_08650).
Step 3: (R)-4'-Phosphopantothenoyl-L-cysteine <=> Pantetheine 4'-phosphate. (R)-4'-Phosphopantothenoyl-L-cysteine <=> Pantetheine 4'-phosphate + CO2 (R03269, EC 4.1.1.36). Catalysed by phosphopantothenoylcysteine decarboxylase / phosphopantothenate---cysteine ligase: coaBC.
Step 4: Pantetheine 4'-phosphate <=> Dephospho-CoA. ATP + Pantetheine 4'-phosphate <=> Diphosphate + Dephospho-CoA (R03035, EC 2.7.7.3). Catalysed by pantetheine-phosphate adenylyltransferase: coaD (M15_08540).
Step 5: Dephospho-CoA <=> CoA. ATP + Dephospho-CoA <=> ADP + CoA (R00130, EC 2.7.1.24). Catalysed by dephospho-CoA kinase: coaE (M15_07930).

C1-unit interconversion, prokaryotes (module M00140, complete in this genome):
Step 1: Tetrahydrofolate <=> 5,10-Methylenetetrahydrofolate. 5,10-Methylenetetrahydrofolate + Glycine + H2O <=> Tetrahydrofolate + L-Serine (R00945, EC 2.1.2.1). Catalysed by glycine hydroxymethyltransferase: M15_16110.
Step 2: 5,10-Methylenetetrahydrofolate <=> 5,10-Methenyltetrahydrofolate. 5,10-Methylenetetrahydrofolate + NADP+ <=> 5,10-Methenyltetrahydrofolate + NADPH (R01220, EC 1.5.1.5). Catalysed by methylenetetrahydrofolate dehydrogenase (NADP+) / methenyltetrahydrofolate cyclohydrolase: folD (M15_12940).
Step 3: 5,10-Methenyltetrahydrofolate <=> 10-Formyltetrahydrofolate. 5,10-Methenyltetrahydrofolate + H2O <=> 10-Formyltetrahydrofolate + H+ (R01655, EC 3.5.4.9). Catalysed by methylenetetrahydrofolate dehydrogenase (NADP+) / methenyltetrahydrofolate cyclohydrolase: folD.
